Alanine and aspartate metabolism in Escherichia coli O111 H8 str CFSAN001632
Subsystem of AGORA2 Escherichia coli O111 H8 str CFSAN001632, a genome-scale metabolic model of Escherichia coli O111 H8 str CFSAN001632, version 2.01. It holds 10 reactions and 13 genes.

1. Alanine Racemase (ALAR), EC 5.1.1.1
   L-alanine ⇌ D-alanine  (cytosol)
   Genes: 1232154.3.842.peg or 1232154.3.4054.peg

2. D-alanine--D-alanine ligase (EC 6.3.2.4) (ALAALA)
   2 D-alanine + ATP → ADP + D-Alanyl-D-alanine + proton + hydrogenphosphate  (cytosol)

3. D-Amino acid dehydrogenase (DAAD), EC 1.4.99.1
   D-alanine + Flavin adenine dinucleotide oxidized + Water → Flavin adenine dinucleotide reduced + Ammonium + Pyruvate  (cytosol)
   Genes: CFSAN001632_RS21785

4. Argininosuccinate Lyase (ARGSL), EC 4.3.2.1
   N(omega)-(L-Arginino)succinate ⇌ L-arginine + Fumarate  (cytosol)
   Genes: 1232154.3.2946_25.peg or 1232154.3.4006_26.peg

5. Argininosuccinate Synthase (ARGSS), EC 6.3.4.5
   L-aspartate + ATP + L-citrulline → AMP + N(omega)-(L-Arginino)succinate + proton + Diphosphate  (cytosol)
   Genes: 1232154.3.1922_23.peg

6. Asparagine Synthase (Glutamine-Hydrolysing) (ASNS1), EC 6.3.5.4
   L-aspartate + ATP + L-glutamine + Water → AMP + L-asparagine + L-glutamate + proton + Diphosphate  (cytosol)
   Genes: 1232154.3.460_11.peg

7. L-Asparagine Amidohydrolase / Cyanoamino Acid Metabolism / Nitrogen Metabolism Ec:3.5.1.1 Ec:3.5.1.38 (r0127)
   L-asparagine + Water → L-aspartate + Ammonium  (cytosol)
   Genes: 1232154.3.3322_16.peg or 1232154.3.4649_15.peg

8. asparagine synthetase (ASNS2), EC 6.3.1.1
   L-aspartate + ATP + Ammonium → AMP + L-asparagine + proton + Diphosphate  (cytosol)
   Genes: 1232154.3.2314.peg

9. L-aspartase (ASPT), EC 4.3.1.1
   L-aspartate → Fumarate + Ammonium  (cytosol)
   Genes: CFSAN001632_RS13920

10. Aspartate Transaminase (ASPTA), EC 2.6.1.1
   2-Oxoglutarate + L-aspartate ⇌ L-glutamate + Oxaloacetate  (cytosol)
   Genes: 1232154.3.1189.peg or 1232154.3.641.peg